Lipid Metabolism in an organism or community that the file does not name
Subsystem of SRR9206146.asm1 (Gibbons-Lab/2021_microbiome_course_data), a genome-scale metabolic model of an organism or community that the file does not name. It holds 11 reactions and 7 genes.
The model file names no subsystems; reactions are grouped by the subsystem or pathway that their identifiers have in BiGG, VMH, KEGG or MetaCyc, so a group may be only a fragment of its pathway.

reaction | equation | compartment | EC | gene rule | PMID
3-Methyl-2-oxopentanoate:lipoamide oxidoreductase(decarboxylating and acceptor-2-methylpropanoylating) | (S)-3-Methyl-2-oxopentanoate + H+ + Lipoamide -> S-(2-Methylbutanoyl)-dihydrolipoamide + CO2 | cytosol | 1.2.4.4 | k141_146_7 | -
S-2-methylbutanoyl-CoA enzyme N6-dihydrolipoyllysine | S-(2-Methylbutanoyl)-dihydrolipoamide + CoA <-> 2-Methylbutanoyl-CoA + Dihydrolipoamide | cytosol | - | k141_146_6 | -
2-methylpropanoyl-CoA enzyme N6-dihydrolipoyllysine | Dihydrolipoamide + Isobutyryl-CoA <-> S-(2-Methylpropanoyl)-dihydrolipoamide + CoA + H+ | cytosol | - | k141_146_6 | -
Alkaline phosphatase | Dihydroxyacetone phosphate + H2O -> Dihydroxyacetone + Phosphate | cytosol | - | k141_460_2 | -
BKDA2 | 3-Methyl-2-oxobutanoate + Lipoamide -> S-(2-Methylpropanoyl)-dihydrolipoamide + CO2 | cytosol | - | k141_146_7 | -
Glycerate kinase | ATP + (R)-Glycerate -> 3-Phospho-D-glycerate + ADP + H+ | cytosol | - | k141_260_12 | -
Glycerophosphodiester phosphodiesterase (Glycerophosphocholine) | Sn-Glycero-3-phosphocholine + H2O -> Choline + Glycerol 3-phosphate + H+ | extracellular space | - | k141_194_75 or k141_452_10 | -
Glycerophosphodiester phosphodiesterase (Glycerophosphoethanolamine) | Glycerophosphoglycerol + H2O -> Glycerol 3-phosphate + Glycerol + H+ | extracellular space | - | k141_194_75 or k141_452_10 | -
Glycerophosphodiester phosphodiesterase (Glycerophosphoserine) | Glycerophosphoserine + H2O -> Glycerol 3-phosphate + H+ + L-Serine | extracellular space | - | k141_194_75 or k141_452_10 | -
Glycerophosphodiester phosphodiesterase (Glycerophosphoglycerol) | Glycerophosphoglycerol [extracellular space] + H2O [cytosol] -> Glycerol 3-phosphate [cytosol] + Glycerol [cytosol] + H+ [cytosol] | several | - | k141_194_75 or k141_452_10 | -
NAD diphosphatase, peroxisomal | H2O + NAD+ <-> AMP + NMN + 2 H+ | cytosol | - | k141_16_3 | -